One subsystem of AGORA2 Klebsiella pneumoniae subsp pneumoniae HS11286, a genome-scale metabolic model of Klebsiella pneumoniae subsp pneumoniae HS11286, version 2.01: 5 reactions and 2 genes.
Reactions are grouped by the subsystem they have in other AGORA2 strains.

1. 3-fluorocyclohexadiene-cis,cis-1,2-diol-1-carboxylate:NAD+oxidoreductase (decarboxylating)
   3-Fluorocyclohexadiene-cis,cis-1,2-diol-1-carboxylate + Nicotinamide adenine dinucleotide => 3-Fluorocatechol + Carbon dioxide + Nicotinamide adenine dinucleotide - reduced  (cytoplasm)
   Genes: KPHS_14490 [YP_005225749.1]

2. 3-fluorocatechol:oxygen 1,2-oxidoreductase
   3-Fluorocatechol + O2 <=> 2-Fluoro-cis,cis-muconate + 2 proton  (cytoplasm)
   Genes: KPHS_28430 [YP_005227143.1] or KPHS_28430

3. 4-fluorocyclohexadiene-cis,cis-1,2-diol-1-carboxylate:NAD+oxidoreductase (decarboxylating)
   4-Fluorocyclohexadiene-cis,cis-1,2-diol-1-carboxylate + Nicotinamide adenine dinucleotide <=> 4-Fluorocatechol + Carbon dioxide + Nicotinamide adenine dinucleotide - reduced  (cytoplasm)
   Genes: KPHS_14490 [YP_005225749.1]

4. 4-fluorocatechol:oxygen 1,2-oxidoreductase
   4-Fluorocatechol + O2 <=> 3-Fluoro-cis,cis-muconate + 2 proton  (cytoplasm)
   Genes: KPHS_28430 or KPHS_28430 [YP_005227143.1]

5. 5-Fluorocyclohexadiene-cis,cis-1,2-diol-1-carboxylate:NAD+oxidoreductase (decarboxylating)
   5-Fluorocyclohexadiene-cis,cis-1,2-diol-1-carboxylate + Nicotinamide adenine dinucleotide <=> 4-Fluorocatechol + Carbon dioxide + Nicotinamide adenine dinucleotide - reduced  (cytoplasm)
   Genes: KPHS_14490 [YP_005225749.1]

Subsystem: Fluorobenzoate degradation